One subsystem of HOT1A3_5OrMore_gapfill_model_SEED_model (wosnat/HOT1A3-model), a genome-scale metabolic model of an organism or community that the file does not name: 15 reactions and 16 genes.
The model file names no subsystems; reactions are grouped by the subsystem or pathway that their identifiers have in BiGG, VMH, KEGG or MetaCyc, so a group may be only a fragment of its pathway.

reaction | equation | compartment | EC | gene rule | PMID
L-Alanine:NAD+ oxidoreductase (deaminating) | H2O + NAD + L-Alanine <=> NADH + NH3 + Pyruvate + H+ | cytosol_0 | 1.4.1.1 | ACZ81_RS10630 | -
Succinate-semialdehyde:NADP+ oxidoreductase | NADPH + Succinate + 2 H+ => H2O + NADP + 4-Oxobutanoate | cytosol_0 | 1.2.1.16, 1.2.1.79 | unknown gene | -
L-Aspartic acid:oxygen oxidoreductase (deaminating) | H2O + O2 + L-Aspartate => NH3 + H2O2 + Oxaloacetate | cytosol_0 | 1.4.3.16, 1.4.3.2 | ACZ81_RS13140 | -
L-Aspartate:2-oxoglutarate aminotransferase | 2-Oxoglutarate + L-Aspartate <=> L-Glutamate + Oxaloacetate | cytosol_0 | 2.6.1.1 | ACZ81_RS11065 | -
L-Glutamate:NAD+ oxidoreductase (deaminating) | H2O + NAD + L-Glutamate <=> NADH + NH3 + 2-Oxoglutarate + H+ | cytosol_0 | 1.4.1.2, 1.4.1.3, 1.4.1.4 | ACZ81_RS10250 | -
L-Glutamate:NADP+ oxidoreductase (deaminating) | H2O + NADP + L-Glutamate <=> NADPH + NH3 + 2-Oxoglutarate + H+ | cytosol_0 | 1.4.1.3, 1.4.1.4 | ACZ81_RS09420 | -
L-Glutamate:NADP+ oxidoreductase (transaminating) | NADP + 2 L-Glutamate <=> NADPH + 2-Oxoglutarate + L-Glutamine + H+ | cytosol_0 | 1.4.1.13 | ACZ81_RS15340 | -
L-aspartate:L-glutamine amido-ligase (AMP-forming) | H2O + ATP + L-Aspartate + L-Glutamine => PPi + AMP + L-Glutamate + 2 H+ + L-Asparagine | cytosol_0 | 6.3.5.4 | ACZ81_RS06050 or ACZ81_RS13800 | -
L-Glutamate:ammonia ligase (ADP-forming) | ATP + NH3 + L-Glutamate => ADP + Phosphate + L-Glutamine + H+ | cytosol_0 | 6.3.1.2 | ACZ81_RS15550 | -
L-Glutamine amidohydrolase | H2O + L-Glutamine => NH3 + L-Glutamate | cytosol_0 | 3.5.1.2, 3.5.1.38, 6.3.5.4 | ACZ81_RS07085 or ACZ81_RS13670 or ACZ81_RS07090 | -
L glutamine D fructose 6 phosphate isomerase deaminating | L-Glutamine + 6-O-phosphonato-beta-D-fructofuranose <=> L-Glutamate + D-Glucosamine phosphate | cytosol_0 | 2.6.1.16 | ACZ81_RS18845 | -
L glutamine D fructose 6 phosphate isomerase deaminating | D-fructose-6-phosphate + L-Glutamine => D-Glucosamine phosphate + L-Glutamate | cytosol_0 | 2.6.1.16 | unknown gene | -
L-Asparagine amidohydrolase | H2O + L-Asparagine => NH3 + L-Aspartate | cytosol_0 | 3.5.1.1, 3.5.1.38 | ACZ81_RS09275 | -
L-Citrulline:L-aspartate ligase (AMP-forming) | ATP + L-Aspartate + Citrulline => PPi + AMP + 2 H+ + L-Argininosuccinate | cytosol_0 | 6.3.4.5 | ACZ81_RS02045 | -
2 Nomega L argininosuccinate arginine lyase fumarate forming | L-Argininosuccinate <=> L-Arginine + Fumarate | cytosol_0 | 4.3.2.1 | ACZ81_RS02040 | -

Genes: ACZ81_RS13140, ACZ81_RS06050, ACZ81_RS13800, ACZ81_RS02040, ACZ81_RS10250, ACZ81_RS15550, ACZ81_RS07085, ACZ81_RS13670, ACZ81_RS07090, ACZ81_RS09420, ACZ81_RS10630, ACZ81_RS11065, ACZ81_RS02045, ACZ81_RS15340, ACZ81_RS09275, ACZ81_RS18845

Subsystem: Alanine, aspartate and glutamate metabolism